A KEGG organism pathway
Organism: Staphylococcus sp. NRL 16/872 (Prokaryotes > Bacteria > Bacilli > Staphylococcus)
The steps and any description are KEGG's general ones. This genome's genes are matched to them by orthology.
Only part of this genome's gene assignments is listed here.

## Reactions
* (2S,4S)-4-Hydroxy-2,3,4,5-tetrahydrodipicolinate => 2,3,4,5-Tetrahydrodipicolinate. 2,3,4,5-Tetrahydrodipicolinate + NAD+ + H2O <=> (2S,4S)-4-Hydroxy-2,3,4,5-tetrahydrodipicolinate + NADH + H+ (R04198, EC 1.17.1.8). Catalysed by 4-hydroxy-tetrahydrodipicolinate reductase: dapB (MT340_007345).
* (2S,4S)-4-Hydroxy-2,3,4,5-tetrahydrodipicolinate => 2,3,4,5-Tetrahydrodipicolinate. 2,3,4,5-Tetrahydrodipicolinate + NADP+ + H2O <=> (2S,4S)-4-Hydroxy-2,3,4,5-tetrahydrodipicolinate + NADPH + H+ (R04199, EC 1.17.1.8). Catalysed by 4-hydroxy-tetrahydrodipicolinate reductase: dapB.
* 2,3,4,5-Tetrahydrodipicolinate => N-Acetyl-L-2-amino-6-oxopimelate. 2,3,4,5-Tetrahydrodipicolinate + Acetyl-CoA + H2O <=> N-Acetyl-L-2-amino-6-oxopimelate + CoA (R04364, EC 2.3.1.89). Catalysed by tetrahydrodipicolinate N-acetyltransferase: dapD (MT340_007340).
* N-Succinyl-LL-2,6-diaminoheptanedioate => LL-2,6-Diaminoheptanedioate. N-Succinyl-LL-2,6-diaminoheptanedioate + H2O <=> Succinate + LL-2,6-Diaminoheptanedioate (R02734, EC 3.5.1.18). Catalysed by succinyl-diaminopimelate desuccinylase: pepV (MT340_005710).

This pathway is Lysine biosynthesis - Staphylococcus sp. NRL 16/872.
KEGG pathway staz00300
Class: Metabolism > Amino acid metabolism
